Valine, leucine and isoleucine degradation in Flavobacterium indicum (strain DSM 17447 / CIP 109464 / GPTSA100-9)
Subsystem of Path2Models BMID000000141683, a genome-scale metabolic model of Flavobacterium indicum (strain DSM 17447 / CIP 109464 / GPTSA100-9). It holds 22 reactions and 24 genes.
The model assigns no subsystems; reactions are grouped by the KEGG pathway of their KEGG reaction, so a group may be only a fragment of its pathway. Arrows are two-way because the pipeline did not curate directions.

1. succinyl-CoA:acetoacetate CoA-transferase, EC 2.8.3.5
   acetoacetate + succinyl-CoA(5-) <=> acetoacetyl-CoA(4-) + succinate(2-)  (intracellular)
   Genes: KQS_13670 or KQS_13680

2. Acetyl-CoA:acetyl-CoA C-acetyltransferase, EC 2.3.1.16, 2.3.1.9
   CoA + acetoacetyl-CoA(4-) <=> 2 acetyl-CoA(4-)  (intracellular)
   Genes: KQS_06200

3. (S)-3-hydroxy-3-methylglutaryl-CoA acetoacetate-lyase (acetyl-CoA-forming), EC 4.1.3.4
   acetoacetate + acetyl-CoA(4-) <=> (3S)-3-hydroxy-3-methylglutaryl-CoA(5-)  (intracellular)
   Genes: KQS_03790

4. (S)-3-Hydroxy-3-methylglutaryl-CoA hydro-lyase (trans-3-methylglutaconyl-CoA-forming), EC 4.2.1.18
   H2O + 3-methylglutaconyl-CoA <=> (3S)-3-hydroxy-3-methylglutaryl-CoA(5-)  (intracellular)
   Genes: KQS_01460

5. R07600, EC 1.2.4.4
   H(+) + [Dihydrolipoyllysine-residue (2-methylpropanoyl)transferase] S-(2-methylpropanoyl)dihydrolipoyllysine + Thiamine diphosphate <=> 2-Methyl-1-hydroxypropyl-TPP + Enzyme N6-(lipoyl)lysine  (intracellular)
   Genes: KQS_06850

6. R07599, EC 1.2.4.4
   2 H(+) + 3-methyl-2-oxobutanoate + Thiamine diphosphate <=> CO(2) + 2-Methyl-1-hydroxypropyl-TPP  (intracellular)
   Genes: KQS_06850

7. R07603, EC 1.2.4.4
   2 H(+) + (S)-3-methyl-2-oxovalerate + Thiamine diphosphate <=> CO(2) + 2-Methyl-1-hydroxybutyl-TPP  (intracellular)
   Genes: KQS_06850 or KQS_04140 or KQS_07390

8. R07604, EC 1.2.4.4
   H(+) + [Dihydrolipoyllysine-residue (2-methylpropanoyl)transferase] S-(2-methylbutanoyl)dihydrolipoyllysine + Thiamine diphosphate <=> 2-Methyl-1-hydroxybutyl-TPP + Enzyme N6-(lipoyl)lysine  (intracellular)
   Genes: KQS_06850 or KQS_04140 or KQS_07390

9. enzyme N6-(dihydrolipoyl)lysine:NAD+ oxidoreductase, EC 1.8.1.4
   H(+) + NADH(2-) + Enzyme N6-(lipoyl)lysine <=> dihydrolipoylprotein + NAD(+)  (intracellular)
   Genes: KQS_04140 or KQS_07390 or KQS_01145 or KQS_01150 or KQS_10180 or KQS_06850 or KQS_02335 or KQS_03190 or KQS_03195

10. (S)-2-methylbutanoyl-CoA:enzyme N6-(dihydrolipoyl)lysine S-(2-methylbutanoyl)transferase, EC 2.3.1.168
   dihydrolipoylprotein + 2-methylbutanoyl-CoA <=> CoA + [Dihydrolipoyllysine-residue (2-methylpropanoyl)transferase] S-(2-methylbutanoyl)dihydrolipoyllysine  (intracellular)
   Genes: KQS_04140 or KQS_06850 or KQS_07390

11. (3R)-beta-leucine:NAD+ oxidoreductase(deaminating), EC 1.4.1.9
   H2O + (3R)-beta-leucine zwitterion + NAD(+) <=> H(+) + NADH(2-) + NH4(+) + 3-oxo-4-methylpentanoate  (intracellular)
   Genes: KQS_03905

12. L-leucine:NAD+ oxidoreductase (deaminating), EC 1.4.1.9
   H(+) + NADH(2-) + NH4(+) + 4-methyl-2-oxopentanoate <=> L-leucine zwitterion + H2O + NAD(+)  (intracellular)
   Genes: KQS_03905 or KQS_05825 or KQS_06180 or KQS_07505

13. L-Leucine:2-oxoglutarate aminotransferase, EC 2.6.1.42, 2.6.1.6, 2.6.1.67
   4-methyl-2-oxopentanoate + L-glutamate <=> L-leucine zwitterion + 2-oxoglutarate  (intracellular)
   Genes: KQS_05825 or KQS_06180 or KQS_07505 or KQS_03905

14. L-Valine:2-oxoglutarate aminotransferase, EC 2.6.1.42, 2.6.1.6
   3-methyl-2-oxobutanoate + L-glutamate <=> L-valine zwitterion + 2-oxoglutarate  (intracellular)
   Genes: KQS_05825 or KQS_06180 or KQS_07505 or KQS_03905

15. L-Isoleucine:2-oxoglutarate aminotransferase, EC 2.6.1.42, 2.6.1.67
   2-oxoglutarate + L-isoleucine zwitterion <=> (S)-3-methyl-2-oxovalerate + L-glutamate  (intracellular)
   Genes: KQS_05825 or KQS_06180 or KQS_07505 or KQS_03905

16. L-Isoleucine:oxygen oxidoreductase (deaminating), EC 1.4.3.2
   H2O + L-isoleucine zwitterion + dioxygen <=> NH4(+) + hydrogen peroxide + (S)-3-methyl-2-oxovalerate  (intracellular)
   Genes: KQS_05825 or KQS_06180 or KQS_07505

17. L-Valine:NAD+ oxidoreductase(deaminating), EC 1.4.1.23, 1.4.1.9
   H(+) + NADH(2-) + NH4(+) + 3-methyl-2-oxobutanoate <=> L-valine zwitterion + H2O + NAD(+)  (intracellular)
   Genes: KQS_03905 or KQS_05825 or KQS_06180 or KQS_07505

18. R07602, EC 1.2.4.4
   H(+) + [Dihydrolipoyllysine-residue (2-methylpropanoyl)transferase] S-(3-methylbutanoyl)dihydrolipoyllysine + Thiamine diphosphate <=> 3-Methyl-1-hydroxybutyl-TPP + Enzyme N6-(lipoyl)lysine  (intracellular)
   Genes: KQS_06850

19. R07601, EC 1.2.4.4
   2 H(+) + 4-methyl-2-oxopentanoate + Thiamine diphosphate <=> CO(2) + 3-Methyl-1-hydroxybutyl-TPP  (intracellular)
   Genes: KQS_06850

20. (R)-Methylmalonyl-CoA CoA-carbonylmutase, EC 5.4.99.2
   succinyl-CoA(5-) <=> (R)-methylmalonyl-CoA(5-)  (intracellular)
   Genes: KQS_06400 or KQS_09810 or KQS_09815

21. Methylmalonyl-CoA epimerase, EC 5.1.99.1
   (R)-methylmalonyl-CoA(5-) <=> (S)-methylmalonyl-CoA(5-)  (intracellular)
   Genes: KQS_12840

22. Propanoyl-CoA:carbon-dioxide ligase (ADP-forming), EC 6.4.1.3
   H(+) + (S)-methylmalonyl-CoA(5-) + ADP + phosphate <=> ATP + bicarbonate + propionyl-CoA(4-)  (intracellular)
   Genes: KQS_09720 or KQS_09725